S-methyl-5-thio-alpha-D-ribose 1-phosphate degradation III in an organism or community that the file does not name
Subsystem of bsubtilis (hollowjellyfish0405/GEM-Analysis-gapseq-AlphaGEM-Zebrafish), a genome-scale metabolic model of an organism or community that the file does not name. It holds 6 reactions and 6 genes.

reaction | equation | compartment | EC | gene rule | PMID
rxn00453_c0: O-acetyl-L-homoserine:methanethiol 3-amino-3-carboxypropyltransferase | MTTL + O-Acetyl-L-homoserine → H+ + L-Methionine + Acetate | cytosol | 2.5.1.49 | sp_O05394_O05394 or sp_O31632_O31632 | -
rxn00952_c0: O-acetyl-L-homoserine:hydrogen sulfide S-(3-amino-3-carboxypropyl)transferase | O-Acetyl-L-homoserine + H2S → Acetate + Homocysteine | cytosol | 2.5.1.49 | sp_O05394_O05394 or sp_O31632_O31632 | -
rxn03057_c0: 5-Methylthio-5-deoxy-D-ribose-1-phosphate ketol-isomerase | methylthioribose-1-phosphate ⇌ methylthioribulose-1-phosphate | cytosol | 5.3.1.23 | sp_O31662_O31662 | -
rxn05733_c0: O3-acetyl-L-serine:thiosulfate 2-amino-2-carboxyethyltransferase (reducing, L-cysteine-forming) | O-Acetyl-L-serine + H2S2O3 + trdrd → H+ + Acetate + L-Cysteine + Sulfite + trdox | cytosol | 2.5.1.47 | sp_O05393_O05393 or sp_O05394_O05394 or sp_O31632_O31632 or sp_O34476_O34476 or sp_P37887_P37887 | -
rxn39251_c0: S-methyl-5-thioribose-1-phosphate isomerase | 5-Deoxyribose-1-phosphate ⇌ 5-deoxy-D-ribulose-1-phosphate-c0 | cytosol | 5.3.1.23 | sp_O31662_O31662 | -
rxn39252_c0: 5-deoxyribulose-1-phosphate aldolase | 5-deoxy-D-ribulose-1-phosphate-c0 ⇌ Acetaldehyde + Glycerone-phosphate | cytosol | 4.1.2.62 | - | -

Genes: sp_O05394_O05394, sp_O31632_O31632, sp_O31662_O31662, sp_O05393_O05393, sp_O34476_O34476, sp_P37887_P37887